AGORA2 Staphylococcus epidermidis VCU118: Selenoamino acid metabolism
Organism: Staphylococcus epidermidis VCU118
4 reactions and 7 genes.

1. Cystathionine Gamma-Lyase (HMR_7137), EC 4.4.1.1
   H2O + selenomethionine <=> 2-Oxobutanoate + Methaneselenol + Ammonium  (cytosol)
   Genes: 904336.3.235.peg

2. Se-Adenosylselenohomocysteine Hydrolase (SEAHCYSHYD), EC 3.3.1.1
   H2O + Se-Adenosylselenohomocysteine => Adenosine + Selenohomocysteine  (cytosol)
   Genes: WP_002447473.1

3. Selanocystathionine Beta-Synthase (SELCYSTS), EC 4.2.1.22
   Selenohomocysteine + L-serine => H2O + Selenocystathionine  (cytosol)
   Genes: SEVCU118_RS10720

4. selenocysteine synthase (SELCYSS), EC 2.9.1.1
   Selenophosphate + L-Seryl-tRNA(Sec) => H+ + phosphate + L-Selenocysteinyl-tRNA(Sec)  (cytosol)
   Genes: WP_002486463.1 or WP_002486440.1 or SEVCU118_RS09005 or WP_002486655.1

Genes: 904336.3.235.peg, WP_002447473.1, WP_002486463.1, WP_002486440.1, SEVCU118_RS09005, WP_002486655.1, SEVCU118_RS10720